Rhizobium leguminosarum bv. viciae 3841 SEED model (ModelSEED/ProjectNotebooks): Thiamin biosynthesis
Organism: Rhizobium johnstonii 3841
6 reactions and 7 genes.

1. Thiamin hydrolase, EC 3.5.99.2
   H2O + Thiamin ⇌ H+ + Toxopyrimidine + 4-Methyl-5--2-hydroxyethyl-thiazole  (cytosol)
   Genes: (peg.277) or (peg.7185)

2. ATP:4-amino-5-hydroxymethyl-2-methylpyrimidine 5-phosphotransferase, EC 2.7.1.49
   ATP + Toxopyrimidine ⇌ ADP + 4-Amino-5-phosphomethyl-2-methylpyrimidine  (cytosol)
   Genes: peg.5521

3. ATP:4-amino-2-methyl-5-phosphomethylpyrimidine phosphotransferase, EC 2.7.4.7
   ATP + 4-Amino-5-phosphomethyl-2-methylpyrimidine ⇌ ADP + 4-Amino-2-methyl-5-diphosphomethylpyrimidine  (cytosol)
   Genes: peg.5521

4. 2-Methyl-4-amino-5-hydroxymethylpyrimidine-diphosphate:4-methyl-5-, EC 2.5.1.3
   H+ + 4-Methyl-5--2-phosphoethyl-thiazole + 4-Amino-2-methyl-5-diphosphomethylpyrimidine ⇌ PPi + Thiamine phosphate  (cytosol)
   Genes: (peg.4170) or (peg.5522)

5. ATP:4-methyl-5-(2-hydroxyethyl)-thiazole 2-phosphotransferase, EC 2.7.1.50
   ATP + 4-Methyl-5--2-hydroxyethyl-thiazole ⇌ ADP + 4-Methyl-5--2-phosphoethyl-thiazole  (cytosol)
   Genes: peg.5523

6. ATP:thiamin pyrophosphotransferase, EC 2.7.6.2
   ATP + Thiamin ⇌ AMP + TPP  (cytosol)
   Genes: peg.4746

Genes: peg.5521, peg.277, peg.7185, peg.4746, peg.4170, peg.5522, peg.5523